A KEGG organism pathway
Organism: Chlamydia trachomatis L2b/Canada2 (Prokaryotes > Bacteria > Chlamydiota > Chlamydia)
Genes are placed on KEGG's reference pathway by orthology. The organism may not use every step.

[Reaction sequence 1]
(1) L-Glutamate <=> L-Glutamyl-tRNA(Glu). tRNA(Glu) + L-Glutamate + ATP <=> L-Glutamyl-tRNA(Glu) + Diphosphate + AMP (R05578, EC 6.1.1.17). Catalysed by glutamyl-tRNA synthetase: L2BCAN2_00465.
(2) L-Glutamyl-tRNA(Glu) <=> (S)-4-Amino-5-oxopentanoate. L-Glutamyl-tRNA(Glu) + NADPH + H+ <=> (S)-4-Amino-5-oxopentanoate + tRNA(Glu) + NADP+ (R04109, EC 1.2.1.70). Catalysed by glutamyl-tRNA reductase: L2BCAN2_00697.
(3) (S)-4-Amino-5-oxopentanoate <=> 5-Aminolevulinate. 5-Aminolevulinate <=> (S)-4-Amino-5-oxopentanoate (R02272, EC 5.4.3.8). Catalysed by glutamate-1-semialdehyde 2,1-aminomutase: L2BCAN2_00214.
(4) 5-Aminolevulinate <=> Porphobilinogen. 2 5-Aminolevulinate <=> Porphobilinogen + 2 H2O (R00036, EC 4.2.1.24). Catalysed by porphobilinogen synthase: L2BCAN2_00665.
(5) Porphobilinogen <=> Hydroxymethylbilane. 4 Porphobilinogen + H2O <=> Hydroxymethylbilane + 4 Ammonia (R00084, EC 2.5.1.61). Catalysed by hydroxymethylbilane synthase: L2BCAN2_00305.
(6) Hydroxymethylbilane <=> Uroporphyrinogen III. Hydroxymethylbilane <=> Uroporphyrinogen III + H2O (R03165, EC 4.2.1.75). Catalysed by uroporphyrinogen-III synthase: L2BCAN2_00452.
(7) Uroporphyrinogen III <=> Coproporphyrinogen III. Uroporphyrinogen III <=> Coproporphyrinogen III + 4 CO2 (R03197, EC 4.1.1.37). Catalysed by uroporphyrinogen decarboxylase: L2BCAN2_00791.
(8) Coproporphyrinogen III <=> Protoporphyrinogen IX. Coproporphyrinogen III + 2 S-Adenosyl-L-methionine <=> Protoporphyrinogen IX + 2 CO2 + 2 L-Methionine + 2 5'-Deoxyadenosine (R06895, EC 1.3.98.3). Catalysed by oxygen-independent coproporphyrinogen III oxidase: L2BCAN2_00790.
(9) Protoporphyrinogen IX <=> Protoporphyrin. Protoporphyrinogen IX + 3 Oxygen <=> Protoporphyrin + 3 Hydrogen peroxide (R03222, EC 1.3.3.4). Catalysed by protoporphyrinogen/coproporphyrinogen III oxidase: L2BCAN2_00789.
(10) Protoporphyrin <=> Heme. Protoporphyrin + Fe2+ <=> Heme + 2 H+ (R00310, EC 4.98.1.1). Catalysed by protoporphyrin/coproporphyrin ferrochelatase: L2BCAN2_00510.

[Reaction sequence 2]
(1) Phosphoenolpyruvate + D-Erythrose 4-phosphate <=> 2-Dehydro-3-deoxy-D-arabino-heptonate 7-phosphate. Phosphoenolpyruvate + D-Erythrose 4-phosphate + H2O <=> 2-Dehydro-3-deoxy-D-arabino-heptonate 7-phosphate + Orthophosphate (R01826, EC 2.5.1.54). Catalysed by 3-deoxy-7-phosphoheptulonate synthase: L2BCAN2_00396.
(2) 2-Dehydro-3-deoxy-D-arabino-heptonate 7-phosphate <=> 3-Dehydroquinate. 2-Dehydro-3-deoxy-D-arabino-heptonate 7-phosphate <=> 3-Dehydroquinate + Orthophosphate (R03083, EC 4.2.3.4). Catalysed by 3-dehydroquinate synthase: L2BCAN2_00383.
(3) 3-Dehydroquinate <=> 3-Dehydroshikimate. 3-Dehydroquinate <=> 3-Dehydroshikimate + H2O (R03084, EC 4.2.1.10). Catalysed by 3-dehydroquinate dehydratase / shikimate dehydrogenase: L2BCAN2_00384.
(4) 3-Dehydroshikimate <=> Shikimate. Shikimate + NADP+ <=> 3-Dehydroshikimate + NADPH + H+ (R02413, EC 1.1.1.25). Catalysed by 3-dehydroquinate dehydratase / shikimate dehydrogenase: L2BCAN2_00384.
(5) Shikimate <=> Shikimate 3-phosphate. ATP + Shikimate <=> ADP + Shikimate 3-phosphate (R02412, EC 2.7.1.71). Catalysed by shikimate kinase: L2BCAN2_00381.
(6) Shikimate 3-phosphate <=> 5-O-(1-Carboxyvinyl)-3-phosphoshikimate. Phosphoenolpyruvate + Shikimate 3-phosphate <=> Orthophosphate + 5-O-(1-Carboxyvinyl)-3-phosphoshikimate (R03460, EC 2.5.1.19). Catalysed by 3-phosphoshikimate 1-carboxyvinyltransferase: L2BCAN2_00380.
(7) 5-O-(1-Carboxyvinyl)-3-phosphoshikimate <=> Chorismate. 5-O-(1-Carboxyvinyl)-3-phosphoshikimate <=> Chorismate + Orthophosphate (R01714, EC 4.2.3.5). Catalysed by chorismate synthase: L2BCAN2_00382.

[Reaction sequence 3 (genes listed for only part of it)]
(1) GTP <=> 2,5-Diamino-6-(5-phospho-D-ribosylamino)pyrimidin-4(3H)-one. GTP + 4 H2O <=> Formate + 2,5-Diamino-6-(5-phospho-D-ribosylamino)pyrimidin-4(3H)-one + 2 Orthophosphate (R00425, EC 3.5.4.25). Catalysed by 3,4-dihydroxy 2-butanone 4-phosphate synthase / GTP cyclohydrolase II: L2BCAN2_00772.
(2) 2,5-Diamino-6-(5-phospho-D-ribosylamino)pyrimidin-4(3H)-one <=> 5-Amino-6-(5'-phosphoribosylamino)uracil. 2,5-Diamino-6-(5-phospho-D-ribosylamino)pyrimidin-4(3H)-one + H2O <=> 5-Amino-6-(5'-phosphoribosylamino)uracil + Ammonia (R03459, EC 3.5.4.26). Catalysed by diaminohydroxyphosphoribosylaminopyrimidine deaminase / 5-amino-6-(5-phosphoribosylamino)uracil reductase: L2BCAN2_00771.
(3) 5-Amino-6-(5'-phosphoribosylamino)uracil <=> 5-Amino-6-(5'-phospho-D-ribitylamino)uracil. 5-Amino-6-(5'-phospho-D-ribitylamino)uracil + NADP+ <=> 5-Amino-6-(5'-phosphoribosylamino)uracil + NADPH + H+ (R03458, EC 1.1.1.193). Catalysed by diaminohydroxyphosphoribosylaminopyrimidine deaminase / 5-amino-6-(5-phosphoribosylamino)uracil reductase: L2BCAN2_00771.
(4) 5-Amino-6-(5'-phospho-D-ribitylamino)uracil <=> 5-Amino-6-(1-D-ribitylamino)uracil. Reaction R07280. No gene is listed for this step.
(5) New starting compound: D-Ribulose 5-phosphate <=> L-3,4-Dihydroxybutan-2-one 4-phosphate. D-Ribulose 5-phosphate <=> L-3,4-Dihydroxybutan-2-one 4-phosphate + Formate (R07281, EC 4.1.99.12). Catalysed by 3,4-dihydroxy 2-butanone 4-phosphate synthase / GTP cyclohydrolase II: L2BCAN2_00772.
(6) 5-Amino-6-(1-D-ribitylamino)uracil + L-3,4-Dihydroxybutan-2-one 4-phosphate <=> 6,7-Dimethyl-8-(D-ribityl)lumazine. 5-Amino-6-(1-D-ribitylamino)uracil + L-3,4-Dihydroxybutan-2-one 4-phosphate <=> 6,7-Dimethyl-8-(D-ribityl)lumazine + 2 H2O + Orthophosphate (R04457, EC 2.5.1.78). Catalysed by 6,7-dimethyl-8-ribityllumazine synthase: L2BCAN2_00773.
(7) 6,7-Dimethyl-8-(D-ribityl)lumazine <=> Riboflavin. 2 6,7-Dimethyl-8-(D-ribityl)lumazine <=> Riboflavin + 5-Amino-6-(1-D-ribitylamino)uracil (R00066, EC 2.5.1.9). Catalysed by riboflavin synthase: L2BCAN2_00420.
(8) Riboflavin <=> FMN. ATP + Riboflavin <=> ADP + FMN (R00549, EC 2.7.1.26). Catalysed by riboflavin kinase / FMN adenylyltransferase: L2BCAN2_00094.
(9) FMN <=> FAD. ATP + FMN <=> Diphosphate + FAD (R00161, EC 2.7.7.2). Catalysed by riboflavin kinase / FMN adenylyltransferase: L2BCAN2_00094.

[Reaction sequence 4 (genes listed for only part of it)]
(1) D-Glyceraldehyde 3-phosphate + Pyruvate <=> 1-Deoxy-D-xylulose 5-phosphate. Pyruvate + D-Glyceraldehyde 3-phosphate <=> 1-Deoxy-D-xylulose 5-phosphate + CO2 (R05636, EC 2.2.1.7). Catalysed by 1-deoxy-D-xylulose-5-phosphate synthase: L2BCAN2_00342.
(2) 1-Deoxy-D-xylulose 5-phosphate <=> 2-C-Methyl-D-erythritol 4-phosphate. 2-C-Methyl-D-erythritol 4-phosphate + NADP+ <=> 1-Deoxy-D-xylulose 5-phosphate + NADPH + H+ (R05688, EC 1.1.1.267). Catalysed by 1-deoxy-D-xylulose-5-phosphate reductoisomerase: L2BCAN2_00074.
(3) 2-C-Methyl-D-erythritol 4-phosphate <=> 4-(Cytidine 5'-diphospho)-2-C-methyl-D-erythritol. 2-C-Methyl-D-erythritol 4-phosphate + CTP <=> 4-(Cytidine 5'-diphospho)-2-C-methyl-D-erythritol + Diphosphate (R05633, EC 2.7.7.60). Catalysed by 2-C-methyl-D-erythritol 4-phosphate cytidylyltransferase: L2BCAN2_00482.
(4) 4-(Cytidine 5'-diphospho)-2-C-methyl-D-erythritol <=> 2-Phospho-4-(cytidine 5'-diphospho)-2-C-methyl-D-erythritol. 4-(Cytidine 5'-diphospho)-2-C-methyl-D-erythritol + ATP <=> 2-Phospho-4-(cytidine 5'-diphospho)-2-C-methyl-D-erythritol + ADP (R05634, EC 2.7.1.148). Catalysed by 4-diphosphocytidyl-2-C-methyl-D-erythritol kinase: L2BCAN2_00852.
(5) 2-Phospho-4-(cytidine 5'-diphospho)-2-C-methyl-D-erythritol <=> 2-C-Methyl-D-erythritol 2,4-cyclodiphosphate. 2-Phospho-4-(cytidine 5'-diphospho)-2-C-methyl-D-erythritol <=> 2-C-Methyl-D-erythritol 2,4-cyclodiphosphate + CMP (R05637, EC 4.6.1.12). Catalysed by 2-C-methyl-D-erythritol 2,4-cyclodiphosphate synthase: L2BCAN2_00453.
(6) 2-C-Methyl-D-erythritol 2,4-cyclodiphosphate <=> 1-Hydroxy-2-methyl-2-butenyl 4-diphosphate. 2-C-Methyl-D-erythritol 2,4-cyclodiphosphate + 2 Reduced ferredoxin <=> 1-Hydroxy-2-methyl-2-butenyl 4-diphosphate + H2O + 2 Oxidized ferredoxin (R08689, EC 1.17.7.1). Catalysed by (E)-4-hydroxy-3-methylbut-2-enyl-diphosphate synthase: L2BCAN2_00059. Alternatively: 1-Hydroxy-2-methyl-2-butenyl 4-diphosphate + H2O + Oxidized flavodoxin <=> 2-C-Methyl-D-erythritol 2,4-cyclodiphosphate + Reduced flavodoxin (R10859, EC 1.17.7.3). Catalysed by (E)-4-hydroxy-3-methylbut-2-enyl-diphosphate synthase: L2BCAN2_00059.
(7) 1-Hydroxy-2-methyl-2-butenyl 4-diphosphate <=> Isopentenyl diphosphate. 1-Hydroxy-2-methyl-2-butenyl 4-diphosphate + 2 Reduced ferredoxin + 2 H+ <=> Isopentenyl diphosphate + 2 Oxidized ferredoxin + H2O (R05884, EC 1.17.7.4). Catalysed by 4-hydroxy-3-methylbut-2-en-1-yl diphosphate reductase: L2BCAN2_00916.
(8) Isopentenyl diphosphate <=> Dimethylallyl diphosphate. Reaction R01123. No gene is listed for this step.

[Reaction sequence 5 (genes listed for only part of it)]
(1) L-Aspartate <=> 4-Phospho-L-aspartate. ATP + L-Aspartate <=> ADP + 4-Phospho-L-aspartate (R00480, EC 2.7.2.4). Catalysed by aspartate kinase: L2BCAN2_00376.
(2) 4-Phospho-L-aspartate <=> L-Aspartate 4-semialdehyde. L-Aspartate 4-semialdehyde + Orthophosphate + NADP+ <=> 4-Phospho-L-aspartate + NADPH + H+ (R02291, EC 1.2.1.11). Catalysed by aspartate-semialdehyde dehydrogenase: L2BCAN2_00377.
(3) L-Aspartate 4-semialdehyde <=> (2S,4S)-4-Hydroxy-2,3,4,5-tetrahydrodipicolinate. L-Aspartate 4-semialdehyde + Pyruvate <=> (2S,4S)-4-Hydroxy-2,3,4,5-tetrahydrodipicolinate + H2O (R10147, EC 4.3.3.7). Catalysed by 4-hydroxy-tetrahydrodipicolinate synthase: L2BCAN2_00375.
(4) (2S,4S)-4-Hydroxy-2,3,4,5-tetrahydrodipicolinate <=> 2,3,4,5-Tetrahydrodipicolinate. 2,3,4,5-Tetrahydrodipicolinate + NAD+ + H2O <=> (2S,4S)-4-Hydroxy-2,3,4,5-tetrahydrodipicolinate + NADH + H+ (R04198, EC 1.17.1.8). Catalysed by 4-hydroxy-tetrahydrodipicolinate reductase: L2BCAN2_00378. Alternatively: 2,3,4,5-Tetrahydrodipicolinate + NADP+ + H2O <=> (2S,4S)-4-Hydroxy-2,3,4,5-tetrahydrodipicolinate + NADPH + H+ (R04199, EC 1.17.1.8). Catalysed by 4-hydroxy-tetrahydrodipicolinate reductase: L2BCAN2_00378.
(5) 2,3,4,5-Tetrahydrodipicolinate <=> LL-2,6-Diaminoheptanedioate. LL-2,6-Diaminoheptanedioate + 2-Oxoglutarate <=> 2,3,4,5-Tetrahydrodipicolinate + L-Glutamate + H2O (R07613, EC 2.6.1.83). Catalysed by LL-diaminopimelate aminotransferase: L2BCAN2_00405.
(6) LL-2,6-Diaminoheptanedioate <=> meso-2,6-Diaminoheptanedioate (R02735, EC 5.1.1.7). Catalysed by diaminopimelate epimerase: L2BCAN2_00449.
(7) meso-2,6-Diaminoheptanedioate <=> L-Lysine. Reaction R00451. No gene is listed for this step.

[Reaction sequence 6 (genes listed for only part of it)]
(1) D-Glucose 1-phosphate <=> ADP-glucose. ATP + D-Glucose 1-phosphate <=> Diphosphate + ADP-glucose (R00948, EC 2.7.7.27). Catalysed by glucose-1-phosphate adenylyltransferase: L2BCAN2_00514.
(2) ADP-glucose <=> Amylose. ADP-glucose + Amylose <=> ADP + Amylose (R02421, EC 2.4.1.21). Catalysed by starch synthase: L2BCAN2_00845.
(3) Amylose <=> Starch (R02110, EC 2.4.1.18). Catalysed by 1,4-alpha-glucan branching enzyme: L2BCAN2_00925.
(4) Starch <=> Maltodextrin. Starch + n H2O <=> (n+1) Maltodextrin (R11261, EC 3.2.1.68). Catalysed by isoamylase: L2BCAN2_00044.
(5) Maltodextrin <=> 1-alpha-D-[(1->4)-alpha-D-Glucosyl](n-1)-alpha-D-glucopyranoside. Reaction R01824. No gene is listed for this step.
(6) 1-alpha-D-[(1->4)-alpha-D-Glucosyl](n-1)-alpha-D-glucopyranoside <=> alpha,alpha-Trehalose. Reaction R11256. No gene is listed for this step.

[Reaction sequence 7]
(1) Dimethylallyl diphosphate + Isopentenyl diphosphate <=> Geranyl diphosphate. Dimethylallyl diphosphate + Isopentenyl diphosphate <=> Diphosphate + Geranyl diphosphate (R01658, EC 2.5.1.1). Catalysed by geranylgeranyl diphosphate synthase, type II: L2BCAN2_00659.
(2) Geranyl diphosphate + Isopentenyl diphosphate <=> trans,trans-Farnesyl diphosphate. Geranyl diphosphate + Isopentenyl diphosphate <=> Diphosphate + trans,trans-Farnesyl diphosphate (R02003, EC 2.5.1.10). Catalysed by geranylgeranyl diphosphate synthase, type II: L2BCAN2_00659.
(3) trans,trans-Farnesyl diphosphate + Isopentenyl diphosphate <=> Geranylgeranyl diphosphate. trans,trans-Farnesyl diphosphate + Isopentenyl diphosphate <=> Diphosphate + Geranylgeranyl diphosphate (R02061, EC 2.5.1.29). Catalysed by geranylgeranyl diphosphate synthase, type II: L2BCAN2_00659.

[Further reactions]
trans-Anhydromevalonate 5-phosphate <=> Isopentenyl phosphate. trans-Anhydromevalonate 5-phosphate <=> Isopentenyl phosphate + CO2 (R12895, EC 4.1.1.126). Catalysed by flavin prenyltransferase: L2BCAN2_00224.
Glycine <=> L-Serine. 5,10-Methylenetetrahydrofolate + Glycine + H2O <=> Tetrahydrofolate + L-Serine (R00945, EC 2.1.2.1). Catalysed by glycine hydroxymethyltransferase: L2BCAN2_00451.
Glycine <=> Ammonia. Glycine + Tetrahydrofolate + NAD+ <=> 5,10-Methylenetetrahydrofolate + Ammonia + CO2 + NADH + H+ (R01221, EC 1.4.1.27). Catalysed by dihydrolipoyl dehydrogenase: L2BCAN2_00585; glycine cleavage system H protein: L2BCAN2_00288.
Demethylmenaquinol <=> Menaquinol. Demethylmenaquinol + S-Adenosyl-L-methionine <=> Menaquinol + S-Adenosyl-L-homocysteine (R09736, EC 2.1.1.163). Catalysed by demethylmenaquinone methyltransferase / 2-methoxy-6-polyprenyl-1,4-benzoquinol methylase: L2BCAN2_00447.
4-Hydroxybenzoate + all-trans-Polyprenyl diphosphate <=> 4-Hydroxy-3-polyprenylbenzoate. all-trans-Polyprenyl diphosphate + 4-Hydroxybenzoate <=> 4-Hydroxy-3-polyprenylbenzoate + Diphosphate (R05000, EC 2.5.1.39). Catalysed by 4-hydroxybenzoate polyprenyltransferase: L2BCAN2_00223.
4-Hydroxy-3-polyprenylbenzoate <=> 2-Polyprenylphenol. 2-Polyprenylphenol + CO2 <=> 4-Hydroxy-3-polyprenylbenzoate (R04985, EC 4.1.1.98). Catalysed by flavin prenyltransferase: L2BCAN2_00224.
2-Methoxy-6-all-trans-polyprenyl-1,4-benzoquinol <=> 5-Methoxy-2-methyl-3-(all-trans-polyprenyl)benzene-1,4-diol. S-Adenosyl-L-methionine + 2-Methoxy-6-all-trans-polyprenyl-1,4-benzoquinol <=> S-Adenosyl-L-homocysteine + 5-Methoxy-2-methyl-3-(all-trans-polyprenyl)benzene-1,4-diol (R09737, EC 2.1.1.201). Catalysed by demethylmenaquinone methyltransferase / 2-methoxy-6-polyprenyl-1,4-benzoquinol methylase: L2BCAN2_00447.
D-Mannose 6-phosphate <=> D-Mannose 1-phosphate (R01818, EC 5.4.2.8). Catalysed by phosphomannomutase: L2BCAN2_00301.
Anthraniloyl-CoA <=> 2-Methylquinolin-4-ol. Anthraniloyl-CoA + 2 Malonyl-CoA <=> 2-Methylquinolin-4-ol + 3 CO2 + 3 CoA (R12049, EC 2.3.1.-). Catalysed by acyl carrier protein: L2BCAN2_00242.
Indoleglycerol phosphate <=> Indole. Indoleglycerol phosphate <=> Indole + D-Glyceraldehyde 3-phosphate (R02340, EC 4.2.1.20). Catalysed by tryptophan synthase alpha chain: L2BCAN2_00172; tryptophan synthase beta chain: L2BCAN2_00171.
(S)-Malate <=> Oxaloacetate. (S)-Malate + NAD+ <=> Oxaloacetate + NADH + H+ (R00342, EC 1.1.1.37). Catalysed by malate dehydrogenase: L2BCAN2_00390.
Indoleglycerol phosphate <=> L-Tryptophan. L-Serine + Indoleglycerol phosphate <=> L-Tryptophan + D-Glyceraldehyde 3-phosphate + H2O (R02722, EC 4.2.1.20). Catalysed by tryptophan synthase alpha chain: L2BCAN2_00172; tryptophan synthase beta chain: L2BCAN2_00171.
Phenylpyruvate <=> L-Phenylalanine. L-Phenylalanine + 2-Oxoglutarate <=> Phenylpyruvate + L-Glutamate (R00694, EC 2.6.1.1). Catalysed by aspartate aminotransferase: L2BCAN2_00670.
trans,trans-Farnesyl diphosphate <=> di-trans,poly-cis-Undecaprenyl diphosphate. trans,trans-Farnesyl diphosphate + 8 Isopentenyl diphosphate <=> di-trans,poly-cis-Undecaprenyl diphosphate + 8 Diphosphate (R06447, EC 2.5.1.31). Catalysed by undecaprenyl diphosphate synthase: L2BCAN2_00470.
Acyl-carrier protein + Malonyl-CoA <=> Malonyl-[acyl-carrier protein]. Malonyl-CoA + Acyl-carrier protein <=> CoA + Malonyl-[acyl-carrier protein] (R01626, EC 2.3.1.39). Catalysed by [acyl-carrier-protein] S-malonyltransferase: L2BCAN2_00244.
Acetyl-CoA <=> Malonyl-CoA. ATP + Acetyl-CoA + HCO3- <=> ADP + Orthophosphate + Malonyl-CoA (R00742, EC 6.4.1.2). Catalysed by acetyl-CoA carboxylase, biotin carboxylase subunit: L2BCAN2_00126; acetyl-CoA carboxylase carboxyl transferase subunit alpha: L2BCAN2_00271; acetyl-CoA carboxylase carboxyl transferase subunit beta: L2BCAN2_00299; acetyl-CoA carboxylase biotin carboxyl carrier protein: L2BCAN2_00125.
Malonyl-CoA <=> Dodecanoyl-[acyl-carrier protein]. Malonyl-CoA + Acetyl-CoA <=> Dodecanoyl-[acyl-carrier protein] (R11671). Catalysed by 3-oxoacyl-[acyl-carrier protein] reductase: L2BCAN2_00243; enoyl-[acyl-carrier protein] reductase I: L2BCAN2_00105; [acyl-carrier-protein] S-malonyltransferase: L2BCAN2_00244.
L-Aspartate <=> Oxaloacetate. L-Aspartate + 2-Oxoglutarate <=> Oxaloacetate + L-Glutamate (R00355, EC 2.6.1.1). Catalysed by aspartate aminotransferase: L2BCAN2_00670.
Pyruvate <=> Phosphoenolpyruvate. ATP + Pyruvate <=> ADP + Phosphoenolpyruvate (R00200, EC 2.7.1.40). Catalysed by pyruvate kinase: L2BCAN2_00343.
Pyruvate <=> Acetyl-CoA. Pyruvate + CoA + NAD+ <=> Acetyl-CoA + CO2 + NADH + H+ (R00209, EC 1.2.1.104). Catalysed by pyruvate dehydrogenase E1 component subunit alpha: L2BCAN2_00251; pyruvate dehydrogenase E1 component subunit beta: L2BCAN2_00252; dihydrolipoyl dehydrogenase: L2BCAN2_00585; pyruvate dehydrogenase E2 component (dihydrolipoyllysine-residue acetyltransferase): L2BCAN2_00253.
Oxaloacetate <=> Phosphoenolpyruvate. GTP + Oxaloacetate <=> GDP + Phosphoenolpyruvate + CO2 (R00431, EC 4.1.1.32). Catalysed by phosphoenolpyruvate carboxykinase (GTP): L2BCAN2_00751.
Oxaloacetate <=> Phosphoenolpyruvate. ITP + Oxaloacetate <=> IDP + Phosphoenolpyruvate + CO2 (R00726, EC 4.1.1.32). Catalysed by phosphoenolpyruvate carboxykinase (GTP): L2BCAN2_00751.
4-Coumarate <=> 4-Hydroxystyrene. 4-Coumarate <=> 4-Hydroxystyrene + CO2 (R02952, EC 4.1.1.102). Catalysed by flavin prenyltransferase: L2BCAN2_00224.
L-Tyrosine <=> 3-(4-Hydroxyphenyl)pyruvate. L-Tyrosine + 2-Oxoglutarate <=> 3-(4-Hydroxyphenyl)pyruvate + L-Glutamate (R00734, EC 2.6.1.1). Catalysed by aspartate aminotransferase: L2BCAN2_00670.
Dimethylallyl diphosphate <=> tRNA containing 6-isopentenyladenosine. Dimethylallyl diphosphate + tRNA adenine <=> Diphosphate + tRNA containing 6-isopentenyladenosine (R01122, EC 2.5.1.75). Catalysed by tRNA dimethylallyltransferase: L2BCAN2_00813.
Dimethylallyl diphosphate <=> 1-Hydroxy-2-methyl-2-butenyl 4-diphosphate. Dimethylallyl diphosphate + 2 Oxidized ferredoxin + H2O <=> 1-Hydroxy-2-methyl-2-butenyl 4-diphosphate + 2 Reduced ferredoxin + 2 H+ (R08210, EC 1.17.7.4). Catalysed by 4-hydroxy-3-methylbut-2-en-1-yl diphosphate reductase: L2BCAN2_00916.
3-[(1-Carboxyvinyl)oxy]benzoate <=> 6-Amino-6-deoxyfutalosine. S-Adenosyl-L-methionine + 3-[(1-Carboxyvinyl)oxy]benzoate + H2O <=> 6-Amino-6-deoxyfutalosine + L-Methionine + HCO3- (R10667, EC 2.5.1.120). Catalysed by aminodeoxyfutalosine synthase: L2BCAN2_00445.
Dehypoxanthine futalosine <=> Cyclic dehypoxanthine futalosine. Dehypoxanthine futalosine + S-Adenosyl-L-methionine <=> Cyclic dehypoxanthine futalosine + 5'-Deoxyadenosine + L-Methionine (R08588, EC 1.21.98.1). Catalysed by cyclic dehypoxanthinyl futalosine synthase: L2BCAN2_00814.
L-Valine <=> 3-Methyl-2-oxobutanoic acid. L-Valine + H2O + NAD+ <=> 3-Methyl-2-oxobutanoic acid + Ammonia + NADH + H+ (R01434, EC 1.4.1.9). Catalysed by leucine dehydrogenase: L2BCAN2_00820.
L-Isoleucine <=> (S)-3-Methyl-2-oxopentanoic acid. L-Isoleucine + NAD+ + H2O <=> (S)-3-Methyl-2-oxopentanoic acid + Ammonia + NADH + H+ (R02196, EC 1.4.1.9). Catalysed by leucine dehydrogenase: L2BCAN2_00820.
2-Oxoglutarate <=> Succinyl-CoA. 2-Oxoglutarate + CoA + NAD+ <=> Succinyl-CoA + CO2 + NADH + H+ (R08549, EC 1.2.1.105). Catalysed by 2-oxoglutarate dehydrogenase E1 component: L2BCAN2_00056; dihydrolipoyl dehydrogenase: L2BCAN2_00585; 2-oxoglutarate dehydrogenase E2 component (dihydrolipoamide succinyltransferase): L2BCAN2_00057, L2BCAN2_00415.
Uroporphyrinogen I <=> Coproporphyrinogen I. Uroporphyrinogen I <=> Coproporphyrinogen I + 4 CO2 (R04972, EC 4.1.1.37). Catalysed by uroporphyrinogen decarboxylase: L2BCAN2_00791.
Coproporphyrinogen III <=> Coproporphyrin III. Coproporphyrinogen III + 3 Oxygen <=> Coproporphyrin III + 3 Hydrogen peroxide (R04178, EC 1.3.3.15). Catalysed by protoporphyrinogen/coproporphyrinogen III oxidase: L2BCAN2_00789.
3-Phospho-D-glycerate <=> 3-Phospho-D-glyceroyl phosphate. ATP + 3-Phospho-D-glycerate <=> ADP + 3-Phospho-D-glyceroyl phosphate (R01512, EC 2.7.2.3). Catalysed by phosphoglycerate kinase: L2BCAN2_00733.
2-Phospho-D-glycerate <=> Phosphoenolpyruvate. 2-Phospho-D-glycerate <=> Phosphoenolpyruvate + H2O (R00658, EC 4.2.1.11). Catalysed by enolase 1/2/3: L2BCAN2_00615.
2-Phospho-D-glycerate <=> 3-Phospho-D-glycerate (R01518, EC 5.4.2.11). Catalysed by 2,3-bisphosphoglycerate-dependent phosphoglycerate mutase: L2BCAN2_00763.
CDP-diacylglycerol <=> Phosphatidylserine. CDP-diacylglycerol + L-Serine <=> CMP + Phosphatidylserine (R01800, EC 2.7.8.8). Catalysed by CDP-diacylglycerol---serine O-phosphatidyltransferase: L2BCAN2_00878.
Phosphatidylserine <=> Phosphatidylethanolamine. Phosphatidylserine <=> Phosphatidylethanolamine + CO2 (R02055, EC 4.1.1.65). Catalysed by phosphatidylserine decarboxylase: L2BCAN2_00739.
Phosphatidate <=> CDP-diacylglycerol. CTP + Phosphatidate <=> Diphosphate + CDP-diacylglycerol (R01799, EC 2.7.7.41). Catalysed by phosphatidate cytidylyltransferase: L2BCAN2_00471.
Phosphatidate <=> 1-Acyl-sn-glycerol 3-phosphate. Phosphatidate + CoA <=> 1-Acyl-sn-glycerol 3-phosphate + Acyl-CoA (R02241, EC 2.3.1.51). Catalysed by 1-acyl-sn-glycerol-3-phosphate acyltransferase: L2BCAN2_00473, L2BCAN2_00822.
ADP <=> ATP. ATP + NDP <=> ADP + Nucleoside triphosphate (R00331, EC 2.7.4.6). Catalysed by nucleoside-diphosphate kinase: L2BCAN2_00526.
sn-Glycerol 3-phosphate <=> Glycerone phosphate. sn-Glycerol 3-phosphate + NAD+ <=> Glycerone phosphate + NADH + H+ (R00842, EC 1.1.1.94). Catalysed by glycerol-3-phosphate dehydrogenase (NAD(P)+): L2BCAN2_00755.
sn-Glycerol 3-phosphate <=> Glycerone phosphate. sn-Glycerol 3-phosphate + NADP+ <=> Glycerone phosphate + NADPH + H+ (R00844, EC 1.1.1.94). Catalysed by glycerol-3-phosphate dehydrogenase (NAD(P)+): L2BCAN2_00755.
D-Ribulose 5-phosphate <=> D-Xylulose 5-phosphate (R01529, EC 5.1.3.1). Catalysed by ribulose-phosphate 3-epimerase: L2BCAN2_00123.
2-Polyprenyl-6-methoxy-1,4-benzoquinone <=> 2-Polyprenyl-3-methyl-6-methoxy-1,4-benzoquinone. 2-Polyprenyl-6-methoxy-1,4-benzoquinone + S-Adenosyl-L-methionine <=> 2-Polyprenyl-3-methyl-6-methoxy-1,4-benzoquinone + S-Adenosyl-L-homocysteine (R08774). Catalysed by demethylmenaquinone methyltransferase / 2-methoxy-6-polyprenyl-1,4-benzoquinol methylase: L2BCAN2_00447.
D-Fructose 6-phosphate <=> D-Fructose 1,6-bisphosphate. ATP + D-Fructose 6-phosphate <=> ADP + D-Fructose 1,6-bisphosphate (R00756, EC 2.7.1.11). Catalysed by 6-phosphofructokinase 1: L2BCAN2_00207.
D-Fructose 1,6-bisphosphate <=> Glycerone phosphate + D-Glyceraldehyde 3-phosphate (R01068, EC 4.1.2.13). Catalysed by fructose-bisphosphate aldolase, class I: L2BCAN2_00219.
D-Glyceraldehyde 3-phosphate <=> Glycerone phosphate (R01015, EC 5.3.1.1). Catalysed by triosephosphate isomerase (TIM): L2BCAN2_00338.
D-Glyceraldehyde 3-phosphate <=> 3-Phospho-D-glyceroyl phosphate. D-Glyceraldehyde 3-phosphate + Orthophosphate + NAD+ <=> 3-Phospho-D-glyceroyl phosphate + NADH + H+ (R01061, EC 1.2.1.12). Catalysed by glyceraldehyde 3-phosphate dehydrogenase (phosphorylating): L2BCAN2_00532.
D-Glyceraldehyde 3-phosphate + D-Fructose 6-phosphate <=> D-Erythrose 4-phosphate + D-Xylulose 5-phosphate. D-Fructose 6-phosphate + D-Glyceraldehyde 3-phosphate <=> D-Erythrose 4-phosphate + D-Xylulose 5-phosphate (R01067, EC 2.2.1.1). Catalysed by transketolase: L2BCAN2_00796.
D-Glyceraldehyde 3-phosphate + Sedoheptulose 7-phosphate <=> D-Xylulose 5-phosphate + D-Ribose 5-phosphate. Sedoheptulose 7-phosphate + D-Glyceraldehyde 3-phosphate <=> D-Ribose 5-phosphate + D-Xylulose 5-phosphate (R01641, EC 2.2.1.1). Catalysed by transketolase: L2BCAN2_00796.
D-Ribose 5-phosphate <=> D-Ribulose 5-phosphate (R01056, EC 5.3.1.6). Catalysed by ribose 5-phosphate isomerase A: L2BCAN2_00217.
D-Glyceraldehyde 3-phosphate + Sedoheptulose 7-phosphate <=> D-Erythrose 4-phosphate + D-Fructose 6-phosphate. Sedoheptulose 7-phosphate + D-Glyceraldehyde 3-phosphate <=> D-Erythrose 4-phosphate + D-Fructose 6-phosphate (R08575, EC 2.2.1.2). Catalysed by transaldolase: L2BCAN2_00319.
D-Fructose 6-phosphate <=> D-Fructose 1,6-bisphosphate. Diphosphate + D-Fructose 6-phosphate <=> Orthophosphate + D-Fructose 1,6-bisphosphate (R00764, EC 2.7.1.90). Catalysed by diphosphate-dependent phosphofructokinase: L2BCAN2_00209.
2-Oxoadipate <=> Glutaryl-CoA. 2-Oxoadipate + CoA + NAD+ <=> Glutaryl-CoA + CO2 + NADH + H+ (R01933, EC 1.2.1.-). Catalysed by dihydrolipoyl dehydrogenase: L2BCAN2_00585; 2-oxoglutarate dehydrogenase E2 component (dihydrolipoamide succinyltransferase): L2BCAN2_00057, L2BCAN2_00415.
Indole <=> L-Tryptophan. L-Serine + Indole <=> L-Tryptophan + H2O (R00674, EC 4.2.1.20). Catalysed by tryptophan synthase alpha chain: L2BCAN2_00172; tryptophan synthase beta chain: L2BCAN2_00171.
L-Arginine <=> Agmatine. L-Arginine <=> Agmatine + CO2 (R00566, EC 4.1.1.19). Catalysed by arginine decarboxylase: L2BCAN2_00387.
(S)-Malate <=> Fumarate. (S)-Malate <=> Fumarate + H2O (R01082, EC 4.2.1.2). Catalysed by fumarate hydratase, class II: L2BCAN2_00912.
alpha-D-Glucose 6-phosphate <=> beta-D-Glucose 6-phosphate (R02739, EC 5.3.1.9). Catalysed by glucose-6-phosphate isomerase: L2BCAN2_00392.
beta-D-Glucose 6-phosphate <=> D-Glucono-1,5-lactone 6-phosphate. beta-D-Glucose 6-phosphate + NADP+ <=> D-Glucono-1,5-lactone 6-phosphate + NADPH + H+ (R02736, EC 1.1.1.363, 1.1.1.49). Catalysed by glucose-6-phosphate 1-dehydrogenase: L2BCAN2_00187.
D-Glucono-1,5-lactone 6-phosphate <=> 6-Phospho-D-gluconate. D-Glucono-1,5-lactone 6-phosphate + H2O <=> 6-Phospho-D-gluconate (R02035, EC 3.1.1.31). Catalysed by 6-phosphogluconolactonase: L2BCAN2_00188.
6-Phospho-D-gluconate <=> D-Ribulose 5-phosphate. 6-Phospho-D-gluconate + NADP+ <=> D-Ribulose 5-phosphate + CO2 + NADPH + H+ (R01528, EC 1.1.1.44). Catalysed by 6-phosphogluconate dehydrogenase: L2BCAN2_00066.
6-Phospho-D-gluconate <=> D-Ribulose 5-phosphate. 6-Phospho-D-gluconate + NAD+ <=> D-Ribulose 5-phosphate + CO2 + NADH + H+ (R10221, EC 1.1.1.343). Catalysed by 6-phosphogluconate dehydrogenase: L2BCAN2_00066.
beta-D-Glucose 6-phosphate <=> D-Glucono-1,5-lactone 6-phosphate. beta-D-Glucose 6-phosphate + NAD+ <=> D-Glucono-1,5-lactone 6-phosphate + NADH + H+ (R10907, EC 1.1.1.363). Catalysed by glucose-6-phosphate 1-dehydrogenase: L2BCAN2_00187.
alpha-D-Glucose 6-phosphate <=> beta-D-Fructose 6-phosphate (R02740, EC 5.3.1.9). Catalysed by glucose-6-phosphate isomerase: L2BCAN2_00392.
alpha-D-Glucose 6-phosphate <=> D-Fructose 6-phosphate (R13199, EC 5.3.1.9). Catalysed by glucose-6-phosphate isomerase: L2BCAN2_00392.
D-Glucose 6-phosphate <=> D-Fructose 6-phosphate (R00771, EC 5.3.1.9). Catalysed by glucose-6-phosphate isomerase: L2BCAN2_00392.
Starch <=> D-Glucose 1-phosphate. Starch + Orthophosphate <=> Amylose + D-Glucose 1-phosphate (R02111, EC 2.4.1.1). Catalysed by glycogen phosphorylase: L2BCAN2_00254; 4-alpha-glucanotransferase: L2BCAN2_00088.
Succinate <=> Succinyl-CoA. ATP + Succinate + CoA <=> ADP + Orthophosphate + Succinyl-CoA (R00405, EC 6.2.1.5). Catalysed by succinyl-CoA synthetase alpha subunit: L2BCAN2_00874; succinyl-CoA synthetase beta subunit: L2BCAN2_00873.
Succinate <=> Fumarate. Quinone + Succinate <=> Hydroquinone + Fumarate (R02164, EC 1.3.5.1). Catalysed by succinate dehydrogenase flavoprotein subunit: L2BCAN2_00620; succinate dehydrogenase iron-sulfur subunit: L2BCAN2_00619; succinate dehydrogenase cytochrome b subunit: L2BCAN2_00621.
Fe-coproporphyrin III <=> Coproporphyrin III. Fe-coproporphyrin III + 2 H+ <=> Coproporphyrin III + Fe2+ (R11329, EC 4.99.1.9). Catalysed by protoporphyrin/coproporphyrin ferrochelatase: L2BCAN2_00510.
Aminofructose 6-phosphate <=> Iminoerythrose 4-phosphate. Aminofructose 6-phosphate + D-Ribose 5-phosphate <=> Iminoerythrose 4-phosphate + Sedoheptulose 7-phosphate (R06590, EC 2.2.1.1). Catalysed by transketolase: L2BCAN2_00796.
AMP <=> ADP. ATP + AMP <=> 2 ADP (R00127, EC 2.7.4.3). Catalysed by adenylate kinase: L2BCAN2_00130.
Xanthosine 5'-phosphate <=> Xanthosine. Xanthosine 5'-phosphate + H2O <=> Xanthosine + Orthophosphate (R02719, EC 3.1.3.5). Catalysed by 5'/3'-nucleotidase: L2BCAN2_00222.
L-Leucine <=> 4-Methyl-2-oxopentanoate. L-Leucine + H2O + NAD+ <=> 4-Methyl-2-oxopentanoate + Ammonia + NADH + H+ (R01088, EC 1.4.1.9). Catalysed by leucine dehydrogenase: L2BCAN2_00820.
Apo-[acyl-carrier protein] <=> Acyl-carrier protein. CoA + Apo-[acyl-carrier protein] <=> Adenosine 3',5'-bisphosphate + Acyl-carrier protein (R01625, EC 2.7.8.7). Catalysed by holo-[acyl-carrier protein] synthase: L2BCAN2_00101.
2-Octaprenyl-6-methoxy-1,4-benzoquinone <=> 2-Octaprenyl-3-methyl-6-methoxy-1,4-benzoquinone. 2-Octaprenyl-6-methoxy-1,4-benzoquinone + S-Adenosyl-L-methionine <=> 2-Octaprenyl-3-methyl-6-methoxy-1,4-benzoquinone + S-Adenosyl-L-homocysteine (R04990). Catalysed by demethylmenaquinone methyltransferase / 2-methoxy-6-polyprenyl-1,4-benzoquinol methylase: L2BCAN2_00447.
(S)-3-Methyl-2-oxopentanoic acid + Enzyme N6-(lipoyl)lysine <=> [Dihydrolipoyllysine-residue (2-methylpropanoyl)transferase] S-(2-methylbutanoyl)dihydrolipoyllysine + CO2 (R04225, EC 1.2.4.4). Catalysed by 2-oxoisovalerate dehydrogenase E1 component: L2BCAN2_00352.
Enzyme N6-(dihydrolipoyl)lysine + NAD+ <=> Enzyme N6-(lipoyl)lysine + NADH + H+ (R07618, EC 1.8.1.4). Catalysed by dihydrolipoyl dehydrogenase: L2BCAN2_00585.

[Other genes on the map]
L2BCAN2_00861: putative glycerol-3-phosphate acyltransferase PlsX [K03621; EC 2.3.1.274]

Name of this pathway: Biosynthesis of secondary metabolites - Chlamydia trachomatis L2b/Canada2
KEGG pathway ctln01110
Class: Pathway map

[Modules complete in this genome]
Shikimate pathway, phosphoenolpyruvate + erythrose-4P => chorismate (M00022)
Heme biosynthesis, plants and bacteria, glutamate => heme (M00121)

[Related pathways]
Glycolysis / Gluconeogenesis; Citrate cycle (TCA cycle); Pentose phosphate pathway; Mycolic acid biosynthesis; Ubiquinone and other terpenoid-quinone biosynthesis; Purine metabolism; Alanine, aspartate and glutamate metabolism; Glycine, serine and threonine metabolism; Monobactam biosynthesis; Cysteine and methionine metabolism; Valine, leucine and isoleucine degradation; Valine, leucine and isoleucine biosynthesis; Lysine biosynthesis; Phenylalanine, tyrosine and tryptophan biosynthesis; Starch and sucrose metabolism; Glycerophospholipid metabolism; Glyoxylate and dicarboxylate metabolism; Riboflavin metabolism; Pantothenate and CoA biosynthesis; Porphyrin metabolism; Terpenoid backbone biosynthesis
